AGORA2 Streptococcus agalactiae CCUG 25532: Fructose and mannose metabolism
Organism: Streptococcus agalactiae CCUG 25532
17 reactions and 27 genes.

reaction | equation | compartment | EC | gene rule | PMID
ETLPT: ATP:erythritol 4-phosphotransferase | ATP + Erythritol <=> ADP + D-Erythritol 4-phosphate | cytosol | - | glpK [WP_000093527.1] or SAG0053_RS119700 | -
FBP26: Fructose-2, 6-Bisphosphate 2-Phosphatase | beta-D-fructofuranose 2,6-bisphosphate(4-) + H2O => D-Fructose 6-phosphate + phosphate | cytosol | 3.1.3.46 | SAG0053_RS114920 | -
ADP1P: ADP:D-fructose-6-phosphate 1-phosphotransferase | ADP + D-Fructose 6-phosphate <=> AMP + D-Fructose 1,6-bisphosphate + H+ | cytosol | - | SAG0053_RS118400 or WP_000065859.1 | -
ITPF6PT: ITP:D-fructose-6-phosphate 1-phosphotransferase | D-Fructose 6-phosphate + ITP(3-) <=> D-Fructose 1,6-bisphosphate + H+ + IDP(3-) | cytosol | - | SAG0053_RS113800 | -
F6PE4PL: D-Fructose-6-phosphate D-erythrose-4-phosphate-lyase | D-Fructose 6-phosphate + phosphate => Acetyl phosphate + D-Erythrose 4-phosphate + H2O | cytosol | 4.1.2.22 | SAG0053_RS113670 | -
MAN6PI: Mannose-6-Phosphate Isomerase | D-Mannose 6-phosphate <=> D-Fructose 6-phosphate | cytosol | 5.3.1.8 | WP_001294262.1 or SAG0053_RS115970 or SAG0053_RS115800 | -
r0191: UTP:D-Fructose-6-Phosphate 1-Phosphotransferase | D-Fructose 6-phosphate + UTP => D-Fructose 1,6-bisphosphate + H+ + UDP | cytosol | - | SAG0053_RS113800 | -
FK: Fucokinase | ATP + L-fucose => ADP + L-Fucose 1-phosphate + H+ | cytosol | 2.7.1.52 | SAG0053_RS114985 or WP_000640758.1 | -
MANA4: Alpha-galactosidase (EC 3.2.1.22) | H2O + mannotriose (beta-1,4) <=> D-Galactose + Melibiose | cytosol | 3.2.1.22 | WP_001122135.1 or SAG0053_RS117980 | -
RMPA: Rhamnulose-1-phosphate aldolase | L-Rhamnulose 1-phosphate <=> Dihydroxyacetone phosphate + (S)-lactaldehyde | cytosol | 4.1.2.19 | (SAG0053_RS118020 or WP_000221977.1) or SAG0053_RS113670 | -
FBA2: D-Fructose 1-Phosphate D-Glyceraldehyde-3-Phosphate-Lyase | D-Fructose 1-phosphate <=> Dihydroxyacetone phosphate + D-Glyceraldehyde | cytosol | 4.1.2.13 | SAG0053_RS118360 | -
TRIOK: Triokinase | ATP + D-Glyceraldehyde => ADP + Glyceraldehyde 3-phosphate + H+ | cytosol | 2.7.1.28 | WP_000869901.1 or SAG0053_RS111700 or SAG0053_RS0110995 | -
SCALDOR: salicylaldehyde:NAD+ oxidoreductase | H2O + NAD+ + Salicylaldehyde <=> 2 H+ + NADH + Salicylic acid, o-Hydroxybenzoic acid | cytosol | - | WP_000542442.1 or SAG0053_RS113005 | -
XYLI2: xylose isomerase | D-glucose <=> D-Fructose | cytosol | 5.3.1.5 | QOR44_RS02235 [WP_000148892.1] or SAG0053_RS118650 | -
HEX7: Hexokinase (D-Fructose:ATP) | ATP + D-Fructose => ADP + D-Fructose 6-phosphate + H+ | cytosol | 2.7.1.1, 2.7.1.4 | SAG0053_RS115795 or WP_000164275.1 | -
KHK: Ketohexokinase | ATP + D-Fructose => ADP + D-Fructose 1-phosphate + H+ | cytosol | 2.7.1.3 | SAG0053_RS112320 | -
r0612: UTP:D-Tagatose 6-phosphate 1-phosphotransferase | D-Tagatose 6-phosphate + UTP <=> H+ + D-Tagatose 1,6-biphosphate + UDP | cytosol | - | SAG0053_RS113800 | -